AGORA2 Acinetobacter pittii ANC 4050: Methane metabolism
Organism: Acinetobacter pittii ANC 4050
4 reactions and 3 genes.

1. alpha,beta-Dihydroxyethyl-TPP:formaldehyde glycolaldehydetransferase (FALDGAT)
   alpha,beta-Dihydroxyethyl-ThDP + formaldehyde <-> glycerone + H+ + Thiamine diphosphate  (cytosol)
   Genes: WP_016142954.1

2. D-Xylulose-5-phosphate:formaldehyde glycolaldehydetransferase (X5PGAT)
   formaldehyde + D-xylulose 5-phosphate(2-) <-> glycerone + Glyceraldehyde 3-phosphate  (cytosol)
   Genes: WP_016142954.1

3. formaldehyde dehydrogenase (FALDH2), EC 1.1.1, 1.1.1.284
   hydroxymethylglutathione + NAD+ <-> S-formylglutathionate(1-) + H+ + NADH  (cytosol)
   Genes: F931_RS08795

4. S-(hydroxymethyl)glutathione:NADP+ oxidoreductase (SHMGTyOX), EC 1.1.1.284
   S-(hydroxymethyl)glutathione(1-) + NADP+ <-> S-formylglutathionate(1-) + H+ + NADPH  (cytosol)
   Genes: WP_016141480.1 or F931_RS08795

Genes: WP_016142954.1, F931_RS08795, WP_016141480.1